One subsystem of AGORA2 Escherichia coli BL21DE3, a genome-scale metabolic model of Escherichia coli BL21DE3, version 2.01: 11 reactions and 24 genes.

1. Alanyl Aminopeptidase (Cys-Gly), EC 3.4.11.1, 3.4.11.2, 3.4.11.23, 3.4.13.-, 3.4.13.18
   L-cysteinylglycine + H2O → L-cysteine + Glycine  (cytosol)
   Genes: (B21_RS00865 or WP_001018194.1) or B21_RS21725 or B21_RS11900 or B21_RS04970 or B21_RS01220 or B21_RS04280 or (WP_000133580.1 or B21_RS12560) or (B21_RS22145 or B21_RS04280)

2. Gamma-Glutamylcysteine Synthetase, EC 6.3.2.2
   ATP + L-cysteine + L-glutamate → ADP + gamma-L-Glutamyl-L-cysteine + H+ + phosphate  (cytosol)
   Genes: WP_000611804.1 or B21_RS13245 or WP_001130654.1

3. Glutathione Synthetase, EC 6.3.2.3
   ATP + gamma-L-Glutamyl-L-cysteine + Glycine → ADP + Reduced glutathione + H+ + phosphate  (cytosol)
   Genes: WP_000593273.1 or B21_RS14510

4. Glutathione: 15-HPETE oxidoreductase
   15(S)-HPETE(1-) + 2 Reduced glutathione ⇌ Oxidized glutathione + H2O + (15S)-15-Hydroxy-5,8,11-cis-13-trans-eicosatetraenoate  (cytosol)
   Genes: B21_RS08815 or WP_001154168.1

5. glutathione disulfide reductase, EC 1.8.1.7
   2 Reduced glutathione + NADP+ ⇌ Oxidized glutathione + H+ + NADPH  (cytosol)
   Genes: WP_000160808.1 or B21_RS17480

6. Glutathione Peroxidase, EC 1.11.1.9
   2 Reduced glutathione + Hydrogen peroxide → Oxidized glutathione + 2 H2O  (cytosol)
   Genes: (B21_RS08815 or WP_001154168.1) or (B21_RS08815 or WP_001154168.1)

7. 5-Oxoproline Amidohydrolase (ATP-Hydrolysing) (Ir), EC 3.5.2.9
   5-oxoprolinate + ATP + 2 H2O → ADP + L-glutamate + H+ + phosphate  (cytosol)
   Genes: B21_RS14460 or WP_000105579.1

8. (5-Glutamyl)-peptide:amino-acid 5-glutamyltransferase, EC 2.3.2.2
   L-3-Cyanoalanine + L-glutamate + H+ ⇌ gamma-Glutamyl-beta-cyanoalanine + H2O  (cytosol)
   Genes: WP_000595071.1 or B21_RS17195

9. (5-Glutamyl)-peptide:amino-acid 5-glutamyltransferase, EC 2.3.2.2
   L-3-Cyanoalanine + L-glutamate + 2 H+ → gamma-Glutamyl-3-aminopropiononitrile + CO2 + H2O  (cytosol)
   Genes: WP_000595071.1 or B21_RS17195

10. Gamma-glutamyltransferase, EC 2.3.2.2
   L-cysteinylglycine + L-glutamate → Reduced glutathione + H2O  (cytosol)
   Genes: WP_000595071.1 or B21_RS17195

11. trypanothione:hydroperoxide oxidoreductase
   N1,N8-Bis(glutathionyl)spermidine + Hydroperoxide ⇌ H2O + ROH + Trypanothione disulfide  (cytosol)
   Genes: WP_001068682.1

Genes: WP_000595071.1, B21_RS17195, B21_RS00865, WP_001018194.1, B21_RS21725, B21_RS11900, B21_RS04970, B21_RS01220, B21_RS04280, WP_000133580.1, B21_RS12560, B21_RS22145, WP_000611804.1, B21_RS13245, WP_001130654.1, B21_RS08815, WP_001154168.1, WP_000160808.1, B21_RS17480, WP_000593273.1, B21_RS14510, B21_RS14460, WP_000105579.1, WP_001068682.1

Subsystem: Glutathione metabolism